Pyruvate metabolism - Limosilactobacillus fermentum CECT 5716
KEGG pathway lfr00620
Organism: Limosilactobacillus fermentum CECT 5716 (Prokaryotes > Bacteria > Bacilli > Limosilactobacillus)
The steps and any description are KEGG's general ones. This genome's genes are matched to them by orthology.
Class: Metabolism > Carbohydrate metabolism

Pyruvate oxidation, pyruvate => acetyl-CoA (module M00307, complete in this genome)
1. Pyruvate + Thiamin diphosphate => 2-(alpha-Hydroxyethyl)thiamine diphosphate. Pyruvate + Thiamin diphosphate <=> 2-(alpha-Hydroxyethyl)thiamine diphosphate + CO2 (R00014, EC 1.2.4.1). Catalysed by pyruvate dehydrogenase E1 component subunit alpha: LC40_0743; pyruvate dehydrogenase E1 component subunit beta: LC40_0742.
2. 2-(alpha-Hydroxyethyl)thiamine diphosphate + Enzyme N6-(lipoyl)lysine <=> [Dihydrolipoyllysine-residue acetyltransferase] S-acetyldihydrolipoyllysine + Thiamin diphosphate (R03270, EC 1.2.4.1). Catalysed by pyruvate dehydrogenase E1 component subunit alpha: LC40_0743; pyruvate dehydrogenase E1 component subunit beta: LC40_0742.
3. [Dihydrolipoyllysine-residue acetyltransferase] S-acetyldihydrolipoyllysine <=> Acetyl-CoA + Enzyme N6-(dihydrolipoyl)lysine. Acetyl-CoA + Enzyme N6-(dihydrolipoyl)lysine <=> CoA + [Dihydrolipoyllysine-residue acetyltransferase] S-acetyldihydrolipoyllysine (R02569, EC 2.3.1.12). Catalysed by pyruvate dehydrogenase E2 component (dihydrolipoyllysine-residue acetyltransferase): LC40_0741.
  Alternative to steps 1-3: Pyruvate => Acetyl-CoA. Pyruvate + CoA + NAD+ <=> Acetyl-CoA + CO2 + NADH + H+ (R00209, EC 1.2.1.104). Catalysed by pyruvate dehydrogenase E1 component subunit alpha: LC40_0743; pyruvate dehydrogenase E1 component subunit beta: LC40_0742; dihydrolipoyl dehydrogenase: LC40_0740; pyruvate dehydrogenase E2 component (dihydrolipoyllysine-residue acetyltransferase): LC40_0741.
4. Enzyme N6-(dihydrolipoyl)lysine <=> Enzyme N6-(lipoyl)lysine. Enzyme N6-(dihydrolipoyl)lysine + NAD+ <=> Enzyme N6-(lipoyl)lysine + NADH + H+ (R07618, EC 1.8.1.4). Catalysed by dihydrolipoyl dehydrogenase: LC40_0740.

Phosphate acetyltransferase-acetate kinase pathway, acetyl-CoA => acetate (module M00579, complete in this genome)
1. Acetyl-CoA <=> Acetyl phosphate. Acetyl-CoA + Orthophosphate <=> CoA + Acetyl phosphate (R00230, EC 2.3.1.8). Catalysed by phosphate acetyltransferase: LC40_0263.
2. Acetyl phosphate <=> Acetate. ATP + Acetate <=> ADP + Acetyl phosphate (R00315, EC 2.7.2.1). Catalysed by acetate kinase: LC40_0370.

Further reactions
  Phosphoenolpyruvate => Pyruvate. ATP + Pyruvate <=> ADP + Phosphoenolpyruvate (R00200, EC 2.7.1.40). Catalysed by pyruvate kinase: LC40_0571.
  Acetyl-CoA => Acetoacetyl-CoA. 2 Acetyl-CoA <=> CoA + Acetoacetyl-CoA (R00238, EC 2.3.1.9). Catalysed by acetyl-CoA C-acetyltransferase: LC40_0643.
  Acetyl-CoA => Malonyl-CoA. ATP + Acetyl-CoA + HCO3- <=> ADP + Orthophosphate + Malonyl-CoA (R00742, EC 6.4.1.2). Catalysed by acetyl-CoA carboxylase, biotin carboxylase subunit: LC40_0225, LC40_1018; acetyl-CoA carboxylase carboxyl transferase subunit alpha: LC40_0226.
  Pyruvate <=> (R)-Lactate. (R)-Lactate + Quinone <=> Pyruvate + Hydroquinone (R11591, EC 1.1.5.12). Catalysed by D-lactate dehydrogenase (quinone): LC40_1126.
  (R)-Lactate <=> Pyruvate. (R)-Lactate + NAD+ <=> Pyruvate + NADH + H+ (R00704, EC 1.1.1.28). Catalysed by D-lactate dehydrogenase (quinone): LC40_1126; D-lactate dehydrogenase: LC40_0021, LC40_0434, LC40_0715.
  Phosphoenolpyruvate => Pyruvate. Nucleoside triphosphate + Pyruvate <=> NDP + Phosphoenolpyruvate (R02320, EC 2.7.1.40). Catalysed by pyruvate kinase: LC40_0571.
  (S)-Lactate <=> Pyruvate. (S)-Lactate + NAD+ <=> Pyruvate + NADH + H+ (R00703, EC 1.1.1.27). Catalysed by L-lactate dehydrogenase: LC40_0173, LC40_0246, LC40_0410, LC40_0532, LC40_0923.
  (S)-Lactate <=> (R)-Lactate (R01450, EC 5.1.2.1). Catalysed by lactate racemase: LC40_1101.
  Acetaldehyde <=> Acetyl-CoA. Acetaldehyde + CoA + NAD+ <=> Acetyl-CoA + NADH + H+ (R00228, EC 1.2.1.10). Catalysed by acetaldehyde dehydrogenase / alcohol dehydrogenase: LC40_0201.
  Ethanol <=> Acetaldehyde. Ethanol + NAD+ <=> Acetaldehyde + NADH + H+ (R00754, EC 1.1.1.1). Catalysed by acetaldehyde dehydrogenase / alcohol dehydrogenase: LC40_0201; alcohol dehydrogenase, propanol-preferring: LC40_0964, LC40_0999.

Modules complete in this genome
  Phosphate acetyltransferase-acetate kinase pathway, acetyl-CoA => acetate (M00579)
  Pyruvate oxidation, pyruvate => acetyl-CoA (M00307)
